Purine and Pyrimidine Biosynthesis in an organism or community that the file does not name
Subsystem of CparvumIowaII (acalvarezy/Crypto_transcriptomics), a genome-scale metabolic model of an organism or community that the file does not name. It holds 3 reactions.
The model file names no subsystems; reactions are grouped by the subsystem or pathway that their identifiers have in BiGG, VMH, KEGG or MetaCyc, so a group may be only a fragment of its pathway.

reaction | equation | compartment | EC | gene rule | PMID
GMPR: GMP reductase | GMP + 2 H+ + Nicotinamide adenine dinucleotide phosphate - reduced → IMP + Nicotinamide adenine dinucleotide phosphate + Ammonium | cytoplasm | 1.7.1.7 | - | -
ADSS: Adenylosuccinate synthase | L-Aspartate + GTP + IMP → N6-(1,2-Dicarboxyethyl)-AMP + GDP + 2 H+ + Phosphate | cytoplasm | 6.3.4.4 | - | -
ADSL1r: Adenylsuccinate lyase | N6-(1,2-Dicarboxyethyl)-AMP → AMP + Fumarate | cytoplasm | 4.3.2.2 | - | -